pseudomodel (karthik1290/Metrec): Exchange
Organism: Pseudomonas aeruginosa PAO1
209 reactions.

- 41.6918 H2O + 4.5e-05 NADH + 0.001967 NAD+ + 0.22877 L-Glutamate + 0.44656 L-Alanine + 0.000118 NADP+ + 0.000366 NADPH + 5e-06 CoA + 41.8483 ATP + 4.5e-05 Acetyl-CoA + 2e-06 Succinyl-CoA + 0.000915 AMP + 4.5e-05 FAD + 0.22877 L-Glutamine + 0.18576 GTP + 0.20955 L-Aspartate + 0.032027 Putrescine + 0.1336 L-Methionine + 0.25714 L-Arginine + 0.20955 L-Asparagine + 0.18759 L-Serine + 3.9e-05 phosphatidylserine_Pseudomonas aeruginosa + 0.000353 phosphatidylglycerol_Pseudomonas aeruginosa + 9.6e-05 cardiolipin_Pseudomonas aeruginosa + 0.12445 UTP + 0.1153 CTP + 0.079612 L-Cysteine + 0.29832 L-Lysine + 0.023243 dCTP + 0.023243 dGTP + 1e-06 Protoheme + 0.022602 dTTP + 0.002745 UDPglucose + 0.53258 Glycine + 0.14092 glycogen + 0.082357 L-Histidine + 0.25256 L-Isoleucine + 0.22053 L-Threonine + 0.39165 L-Leucine + 0.045754 5-Methyltetrahydrofolate + 0.022602 dATP + 0.19217 L-Proline + 0.007686 Pseudomonas aeruginosa LPS core + KDO2-lipidA + 0.16105 L-Phenylalanine + 0.11988 L-Tyrosine + 0.025256 Peptidoglycan subunit of Escherichia coli + 0.001462 phosphatidylethanolamine_Pseudomonas aeruginosa + 0.006405 Spermidine + 0.049414 L-Tryptophan + 0.36786 L-Valine => 41.6914 H+ + 41.6918 ADP + 41.6936 Phosphate + 0.66819 Diphosphate in the cytoplasm or cytosol. PA_Biomass6_DM, no gene assigned.
- 3.5 NAD+ + 1.1 2-Oxoglutarate + 2.8 Pyruvate + 18.2 NADPH + 41.3 ATP + 3.7 Acetyl-CoA + 0.9 alpha-D-Ribose 5-phosphate + 1.8 Oxaloacetate + 0.4 D-Erythrose 4-phosphate + 0.5 Phosphoenolpyruvate + 0.1 Glyceraldehyde 3-phosphate + 0.1 D-Fructose 6-phosphate + 0.2 D-Glucose 6-phosphate + 1.5 3-Phospho-D-glycerate => 9 H+ + 3.5 NADH + 18.2 NADP+ + 3.7 CoA + 41.3 ADP + 41.3 Phosphate in the cytoplasm or cytosol. DM_EC_PREGRO[c], no gene assigned. Closed in the default model.
Boundary reactions, extracellular or Extraorganism, leaves the system: 2-Dehydro-D-gluconate; 4-Aminobutanoate; 4-Hydroxybenzoate; 5-Methylthioadenosine; Aerobactin; Acetate; Acetaldehyde; Adenine; Agmatine; beta-Alanine; D-Alanine; L-Alanine; Acetylated Alginate; Allantoin; L-Arginine; L-Ascorbate; L-Asparagine; L-Aspartate; (R,R)-2,3-Butanediol; butanesulfonate; cellobiose; Choline; Citrate; L-Carnitine; Cytosine; L-Cysteine; L-Cystine; 5'-Deoxyadenosine; ethanesulfonate; Ethanol; Fe-enterobactin; Ferrichrome; N-Formyl-L-methionine; D-Fructose; Fumarate; D-Glucono-1,5-lactone; gamma-butyrobetaine; Glycolaldehyde; D-Gluconate; L-Glutamine; D-Glutamate; L-Glutamate; Glutarate; Glycine; Glycine betaine; Glycerol; sn-Glycerol 3-phosphate; Guanine; hexadecanoate (n-C16:0); hexanesulfonate; L-Histidine; Hypoxanthine; L-Isoleucine; L-Lactate; L-Leucine; L-Lysine; D-Malate; L-Malate; Malonate; D-Mannose; D-Methionine; L-Methionine; D-Mannitol; Molybdate; Methanesulfonate; cis,cis-muconate; Myristoyl-ACP (n-C14:0ACP); Myristate; Fatty acid (n-C14:0) fa2; Ni2+; Nitrite; Nitrate; octadecanoate (n-C18:0); 2-oxohexanedioic acid; L-Ornithine; Orotate; Pseudomonas aeruginosa A-band lipopolysaccharide; Palmitoyl-ACP (n-C16:0ACP); peptide; L-Phenylalanine; Phosphonate; 2-heptyl-3-hydroxy-4-quinolone; L-Proline; proline betaine; Putrescine; Pyruvate; D-Ribose; D-Serine; L-Serine; Spermidine; Succinate; Taurine; Thiamin; L-Threonine; Trehalose; L-Tryptophan; L-Tyrosine; Uracil; Urea; L-Valine; Xanthine; D-Xylose.
Boundary reactions, cytoplasm or cytosol, leaves the system: 2-Oxoglutarate; Trehalose; Undecaprenyl diphosphate.
Boundary reactions, extracellular or Extraorganism, both ways: Cadmium; CO2; Co2+; Cu2+; Fe2+; Fe3+; H+; H2O; K+; Mg; Mn2+; N2; Sodium; Ammonium; O2; Phosphate; Sulfate; Zinc.
Boundary reactions, extracellular or Extraorganism, enters the system: D-Glucose.
Boundary reactions, cytoplasm or cytosol, closed by default: meso-2,6-Diaminoheptanedioate; 3-Phospho-D-glycerate; 4-Methyl-5-(2-hydroxyethyl)-thiazole; Acetoacetyl-CoA; Acetyl-CoA; ADP; 2-Oxoglutarate; L-Alanine; AMP; L-Arginine; L-Asparagine; L-Aspartate; ATP; Biotin; Cardiolipin; CMP; CO2; Coenzyme A; CTP; L-Cysteine; dAMP; dATP; dCMP; dCTP; dGMP; dGTP; Dihydroxyacetone phosphate; dTMP; dTTP; D-Erythrose 4-phosphate; D-Fructose 6-phosphate; octadecanoate (n-C18:0); hexadecanoate (n-C16:0); Glyceraldehyde 3-phosphate; D-Glucose 6-phosphate; Glycolaldehyde; D-Glucose; L-Glutamine; L-Glutamate; Glycine; Glycerol; glycogen; GMP; GTP; H2O; H+; Heme O; L-Histidine; L-Isoleucine; K+; L-Lactate; L-Leucine; L-Lysine; Malonyl-CoA; L-Methionine; Menaquinone 8; Nicotinamide adenine dinucleotide; Nicotinamide adenine dinucleotide phosphate; Nicotinamide adenine dinucleotide phosphate - reduced; Ammonium; O2; Oxaloacetate; Phosphoenolpyruvate; L-Phenylalanine; Phosphate; Diphosphate; L-Proline; Pyruvate; alpha-D-Ribose 5-phosphate; L-Serine; Siroheme; Sulfate; Thiamine diphosphate; L-Threonine; L-Tryptophan; tetradecanoate (C14:0); L-Tyrosine; UDP-N-acetyl-D-glucosamine; UDP-N-acetylmuramate; UDPglucose; UMP; Urea; UTP; L-Valine.